Cardiolipin Biosynthesis CL(a-15:0/20:0/22:0/i-24:0) (SMP0328743)

Organism: Mus musculus
Category: Metabolite Pathway / Metabolic

Description
Cardiolipin (CL) is an important component of the inner mitochondrial membrane where it constitutes about 20% of the total lipid composition. It is essential for the optimal function of numerous enzymes that are involved in mitochondrial energy metabolism (Wikipedia). Cardiolipin biosynthesis occurs mainly in the mitochondria, but there also exists an alternative synthesis route for CDP-diacylglycerol that takes place in the endoplasmic reticulum. This second route may supplement this pathway. All membrane-localized enzymes are coloured dark green in the image. First, dihydroxyacetone phosphate (or glycerone phosphate) from glycolysis is used by the cytosolic enzyme glycerol-3-phosphate dehydrogenase [NAD(+)] to synthesize sn-glycerol 3-phosphate. Second, the mitochondrial outer membrane enzyme glycerol-3-phosphate acyltransferase esterifies an acyl-group to the sn-1 position of sn-glycerol 3-phosphate to form 1-acyl-sn-glycerol 3-phosphate (lysophosphatidic acid or LPA). Third, the enzyme 1-acyl-sn-glycerol-3-phosphate acyltransferase converts LPA into phosphatidic acid (PA or 1,2-diacyl-sn-glycerol 3-phosphate) by esterifying an acyl-group to the sn-2 position of the glycerol backbone. PA is then transferred to the inner mitochondrial membrane to continue cardiolipin synthesis. Fourth, magnesium-dependent phosphatidate cytidylyltransferase catalyzes the conversion of PA into CDP-diacylglycerol. Fifth, CDP-diacylglycerol--glycerol-3-phosphate 3-phosphatidyltransferase synthesizes phosphatidylglycerophosphate (PGP). Sixth, phosphatidylglycerophosphatase and protein-tyrosine phosphatase dephosphorylates PGP to form phosphatidylglycerol (PG). Last, cardiolipin synthase catalyzes the synthesis of cardiolipin by transferring a phosphatidyl group from a second CDP-diacylglycerol to PG. It requires a divalent metal cation cofactor.

Reactions among these elements
1. Dihydroxyacetone phosphate + NADH => Glycerol 3-phosphate + NAD; enzyme: Glycerol-3-phosphate dehydrogenase [NAD(+)], cytoplasmic (Gpd1)

Proteins
Glycerol-3-phosphate dehydrogenase [NAD(+)], cytoplasmic (Gpd1, P13707); Glycerol-3-phosphate dehydrogenase [NAD(+)], cytoplasmic (Gpd1, Q5DTS5); 1-Acyl-sn-glycerol-3-phosphate acyltransferase epsilon (Agpat5, Q9D1E8); 1-acyl-sn-glycerol-3-phosphate acyltransferase epsilon (Agpat5, Q8CGN6); Phosphatidate cytidylyltransferase 2 (Cds2, Q99L43); Phosphatidate cytidylyltransferase 2 (Cds2, Q6NSU1); CDP-diacylglycerol--glycerol-3-phosphate 3-phosphatidyltransferase, mitochondrial (Pgs1, Q8BHF7); CDP-diacylglycerol--glycerol-3-phosphate 3-phosphatidyltransferase, mitochondrial (Pgs1, Q8R4R7); Phosphatidylglycerophosphatase and protein-tyrosine phosphatase 1 (Ptpmt1, Q66GT5); Phosphatidylglycerophosphatase and protein-tyrosine phosphatase 1 (Ptpmt1, Q9D622); Glycerol-3-phosphate acyltransferase; Cardiolipin synthase

Genes in the diagram
Gpam, Crls1

Metabolites
Anteisopentadecanoyl-CoA; Coenzyme A; Cytidine monophosphate; Cytidine triphosphate; Dihydroxyacetone phosphate; Eicosanoyl-CoA; Glycerol 3-phosphate; Hydrogen Ion; NAD; NADH; PG(16:0/16:0); Phosphate; Pyrophosphate; Water

References
PMID 3027100, PMID 3755721, PMID 3015943, PMID 1721057, PMID 16682971, PMID 16141072